Fatty acid elongation in Aeromonas salmonicida subsp. salmonicida A449
Subsystem of KBase model GCF_000196395.1, a genome-scale metabolic model of Aeromonas salmonicida subsp. salmonicida A449. It holds 18 reactions and 8 genes.
The model file names no subsystems; reactions are grouped by the subsystem or pathway that their identifiers have in BiGG, VMH, KEGG or MetaCyc, so a group may be only a fragment of its pathway.

reaction | equation | compartment | EC | gene rule | PMID
(S)-3-Hydroxyhexadecanoyl-CoA:NAD+ oxidoreductase | NAD + (S)-3-Hydroxyhexadecanoyl-CoA <-> NADH + H+ + 3-Oxopalmitoyl-CoA | cytosol | 1.1.1.211, 1.1.1.35 | ASA_RS10720 and ASA_RS21030 | -
myristoyl-CoA:acetylCoA C-myristoyltransferase | Acetyl-CoA + Myristoyl-CoA <-> CoA + 3-Oxopalmitoyl-CoA | cytosol | 2.3.1.155, 2.3.1.16 | ASA_RS10725 and ASA_RS21035 | -
Hexanoyl-CoA:acetyl-CoA C-acyltransferase | Acetyl-CoA + Hexanoyl-CoA <-> CoA + 3-Oxooctanoyl-CoA | cytosol | 2.3.1.16 | ASA_RS10725 and ASA_RS21035 | -
(S)-Hydroxyoctanoyl-CoA:NAD+ oxidoreductase | NAD + (S)-Hydroxyoctanoyl-CoA <-> NADH + H+ + 3-Oxooctanoyl-CoA | cytosol | 1.1.1.211, 1.1.1.35 | ASA_RS10720 and ASA_RS21030 | -
(S)-Hydroxydecanoyl-CoA hydro-lyase | (S)-Hydroxydecanoyl-CoA <-> H2O + (2E)-Decenoyl-CoA | cytosol | 4.2.1.17, 4.2.1.74 | ASA_RS10720 and ASA_RS09525 and ASA_RS17975 and ASA_RS09600 and ASA_RS21030 | -
(S)-3-Hydroxydodecanoyl-CoA hydro-lyase | (S)-3-Hydroxydodecanoyl-CoA <-> H2O + (2E)-Dodecenoyl-CoA | cytosol | 4.2.1.17, 4.2.1.74 | ASA_RS10720 and ASA_RS09525 and ASA_RS17975 and ASA_RS09600 and ASA_RS21030 | -
(S)-3-Hydroxytetradecanoyl-CoA:NAD+ oxidoreductase | NAD + (S)-3-Hydroxytetradecanoyl-CoA <-> NADH + H+ + 3-Oxotetradecanoyl-CoA | cytosol | 1.1.1.211, 1.1.1.35 | ASA_RS10720 and ASA_RS21030 | -
Lauroyl-CoA:acetyl-CoA C-acyltransferase | Acetyl-CoA + Lauroyl-CoA <-> CoA + 3-Oxotetradecanoyl-CoA | cytosol | 2.3.1.16 | ASA_RS10725 and ASA_RS21035 | -
(S)-3-Hydroxyhexadecanoyl-CoA hydro-lyase | (S)-3-Hydroxyhexadecanoyl-CoA <-> H2O + (2E)-Hexadecenoyl-CoA | cytosol | 4.2.1.17, 4.2.1.74 | ASA_RS10720 and ASA_RS21030 and ASA_RS09525 and ASA_RS09600 and ASA_RS17975 | -
(S)-Hydroxydecanoyl-CoA:NAD+ oxidoreductase | NAD + (S)-Hydroxydecanoyl-CoA <-> NADH + H+ + 3-Oxodecanoyl-CoA | cytosol | 1.1.1.211, 1.1.1.35 | ASA_RS10720 and ASA_RS21030 | -
Octanoyl-CoA:acetyl-CoA C-acyltransferase | Acetyl-CoA + Octanoyl-CoA <-> CoA + 3-Oxodecanoyl-CoA | cytosol | 2.3.1.16 | ASA_RS10725 and ASA_RS21035 | -
(S)-Hydroxyoctanoyl-CoA hydro-lyase | (S)-Hydroxyoctanoyl-CoA <-> H2O + (2E)-Octenoyl-CoA | cytosol | 4.2.1.17, 4.2.1.74 | ASA_RS10720 and ASA_RS21030 and ASA_RS09525 and ASA_RS09600 and ASA_RS17975 | -
Decanoyl-CoA:acetyl-CoA C-acyltransferase | Acetyl-CoA + Decanoyl-CoA <-> CoA + 3-Oxododecanoyl-CoA | cytosol | 2.3.1.16 | ASA_RS10725 and ASA_RS21035 | -
(S)-3-Hydroxydodecanoyl-CoA:NAD+ oxidoreductase | NAD + (S)-3-Hydroxydodecanoyl-CoA <-> NADH + H+ + 3-Oxododecanoyl-CoA | cytosol | 1.1.1.211, 1.1.1.35 | ASA_RS10720 and ASA_RS21030 | -
(S)-Hydroxyhexanoyl-CoA:NAD+ oxidoreductase | NAD + (S)-Hydroxyhexanoyl-CoA <-> NADH + H+ + 3-Oxohexanoyl-CoA | cytosol | 1.1.1.211, 1.1.1.35 | ASA_RS10720 and ASA_RS21030 | -
butanoyl-CoA:acetyl-CoA C-butanoyltransferase | Acetyl-CoA + Butyryl-CoA <-> CoA + 3-Oxohexanoyl-CoA | cytosol | 2.3.1.16, 2.3.1.9 | (ASA_RS10725 and ASA_RS21035) or (ASA_RS10725 and ASA_RS10785 and ASA_RS21035) | -
(S)-3-Hydroxytetradecanoyl-CoA hydro-lyase | (S)-3-Hydroxytetradecanoyl-CoA <-> H2O + (2E)-Tetradecenoyl-CoA | cytosol | 4.2.1.17, 4.2.1.74 | ASA_RS10720 and ASA_RS09525 and ASA_RS17975 and ASA_RS09600 and ASA_RS21030 | -
(S)-Hydroxyhexanoyl-CoA hydro-lyase | (S)-Hydroxyhexanoyl-CoA -> H2O + (2E)-Hexenoyl-CoA | cytosol | 4.2.1.-, 4.2.1.17, 4.2.1.74 | - | -

Genes: ASA_RS10720, ASA_RS21030, ASA_RS10725, ASA_RS21035, ASA_RS09525, ASA_RS17975, ASA_RS09600, ASA_RS10785